Glutamate metabolism in Synechocystis sp. PCC 6803
Subsystem of data_sd07_AG (SysBioInra/RBApy), a genome-scale metabolic model of Synechocystis sp. PCC 6803. It holds 8 reactions and 10 genes.

1. glutamine-fructose-6-phosphate transaminase (GF6PTA), EC 2.6.1.16
   L-Glutamine + D-Fructose 6-phosphate -> L-Glutamate + D-Glucosamine 6-phosphate  (cytosplasm)
   Genes: sll0220

2. gamma-glutamylcysteine synthetase (GLUCYS), EC 6.3.2.2
   ATP + L-Glutamate + L-Cysteine -> ADP + H+ + Phosphate + gamma-L-Glutamyl-L-cysteine  (cytosplasm)
   Genes: slr1269

3. glutathione synthetase (GTHS), EC 6.3.2.3
   ATP + Glycine + gamma-L-Glutamyl-L-cysteine -> ADP + H+ + Phosphate + Reduced glutathione  (cytosplasm)
   Genes: slr1238

4. glutamate racemase (GLUR), EC 5.1.1.3
   D-Glutamate <-> L-Glutamate  (cytosplasm)
   Genes: slr1746

5. Glutamyl-tRNA synthetase (GLUTRS), EC 6.1.1.17
   ATP + L-Glutamate + tRNA (Glu) -> Diphosphate + AMP + L-Glutamyl-tRNA(Glu)  (cytosplasm)
   Genes: sll0179

6. glutamyl-tRNA(Gln) amidotransferase (GLNTRAT), EC 6.3.5.7
   ATP + H2O + L-Glutamine + L-Glutamyl-tRNA(Gln) -> ADP + H+ + Phosphate + L-Glutamate + L-Glutaminyl-tRNA(Gln)  (cytosplasm)
   Genes: slr0877 and sll1435 and slr0033

7. GMP synthase (GMPS), EC 6.3.4.1
   ATP + Ammonium + Xanthosine 5'-phosphate -> 2 H+ + Diphosphate + AMP + GMP  (cytosplasm)
   Genes: slr0213

8. NAD synthase (glutamine-hydrolysing) (NADS2), EC 6.3.5.1
   ATP + H2O + L-Glutamine + Deamino-NAD+ -> H+ + NAD+ + Diphosphate + L-Glutamate + AMP  (cytosplasm)
   Genes: slr1691